Folate biosynthesis in Clostridium sp. BL8
Subsystem of 1354301.0 (lanl/friendlyNets), a genome-scale metabolic model of Clostridium sp. BL8. It holds 7 reactions and 7 genes.
The model file names no subsystems; reactions are grouped by the subsystem or pathway that their identifiers have in BiGG, VMH, KEGG or MetaCyc, so a group may be only a fragment of its pathway.

1. 2,5-Diaminopyrimidine nucleoside triphosphate mutase (rxn03421_c0), EC 3.5.4.16
   2,5-Diaminopyrimidine nucleoside triphosphate <=> 2,5-Diamino-6-(5'-triphosphoryl-3',4'-trihydroxy-2'-oxopentyl)- amino-4-oxopyrimidine  (cytosol)
   Genes: EQB87462.1

2. 2-Amino-4-hydroxy-6-(erythro-1,2,3-trihydroxypropyl) dihydropteridine triphosphate hydrolase (rxn03174_c0), EC 3.5.4.16
   2,5-Diamino-6-(5'-triphosphoryl-3',4'-trihydroxy-2'-oxopentyl)- amino-4-oxopyrimidine => 7,8-Dihydroneopterin 3'-triphosphate + H2O  (cytosol)
   Genes: EQB88324.1

3. 2-Amino-4-hydroxy-6-(erythro-1,2,3-trihydroxypropyl) dihydropteridine triphosphate phosphohydrolase (alkaline optimum) (rxn03167_c0), EC 3.1.3.1
   3 H2O + 7,8-Dihydroneopterin 3'-triphosphate => Dihydroneopterin + 3 Phosphate + 3 H+  (cytosol)
   Genes: EQB87723.1 or EQB89236.1 or EQB87894.1

4. 5,6,7,8-tetrahydrobiopterin:NAD+ oxidoreductase (rxn01313_c0), EC 1.5.1.34, 1.6.99.7
   Dihydrobiopterin + NADH + H+ <=> Tetrahydrobiopterin + NAD  (cytosol)
   Genes: EQB89422.1

5. 5,6,7,8-tetrahydrobiopterin:NADP+ oxidoreductase (rxn01314_c0), EC 1.5.1.34
   NADPH + H+ + Dihydrobiopterin <=> NADP + Tetrahydrobiopterin  (cytosol)
   Genes: EQB89422.1

6. 7,8-dihydropteroate:L-glutamate ligase (ADP-forming) (rxn01603_c0), EC 6.3.2.12, 6.3.2.17
   Dihydropteroate + ATP + L-Glutamate => ADP + Phosphate + H+ + Dihydrofolate  (cytosol)
   Genes: EQB90169.1 and EQB90169.1

7. Tetrahydrofolate:L-glutamate gamma-ligase (ADP-forming) (rxn00689_c0), EC 6.3.2.17
   ATP + L-Glutamate + Tetrahydrofolate => THF-L-glutamate + ADP + Phosphate + H+  (cytosol)
   Genes: EQB90169.1